Pathway: Microbial metabolism in diverse environments - Pseudarthrobacter psychrotolerans (part 1 of 2)
KEGG pathway psey01120
Organism: Pseudarthrobacter psychrotolerans (Prokaryotes > Bacteria > Actinomycetota > Pseudarthrobacter)
Projected from a reference pathway through KEGG orthologs, so not all of it need apply to this organism.
Class: Pathway map

Pentose phosphate pathway (Pentose phosphate cycle) (module M00004, complete in this genome)
1) beta-D-Glucose 6-phosphate <=> D-Glucono-1,5-lactone 6-phosphate. beta-D-Glucose 6-phosphate + NADP+ <=> D-Glucono-1,5-lactone 6-phosphate + NADPH + H+ (R02736, EC 1.1.1.363, 1.1.1.49). Catalysed by glucose-6-phosphate 1-dehydrogenase: GU243_04305, GU243_06475, GU243_15470. Alternatively: beta-D-Glucose 6-phosphate + NAD+ <=> D-Glucono-1,5-lactone 6-phosphate + NADH + H+ (R10907, EC 1.1.1.363). Catalysed by glucose-6-phosphate 1-dehydrogenase: GU243_04305, GU243_06475, GU243_15470.
2) D-Glucono-1,5-lactone 6-phosphate <=> 6-Phospho-D-gluconate. D-Glucono-1,5-lactone 6-phosphate + H2O <=> 6-Phospho-D-gluconate (R02035, EC 3.1.1.31). Catalysed by 6-phosphogluconolactonase: pgl (GU243_04295).
3) 6-Phospho-D-gluconate <=> D-Ribulose 5-phosphate. 6-Phospho-D-gluconate + NADP+ <=> D-Ribulose 5-phosphate + CO2 + NADPH + H+ (R01528, EC 1.1.1.44). Catalysed by 6-phosphogluconate dehydrogenase: gndA (GU243_06285), gnd (GU243_15950). Alternatively: 6-Phospho-D-gluconate + NAD+ <=> D-Ribulose 5-phosphate + CO2 + NADH + H+ (R10221, EC 1.1.1.343). Catalysed by 6-phosphogluconate dehydrogenase: gndA, gnd.
4) D-Ribulose 5-phosphate <=> D-Xylulose 5-phosphate (R01529, EC 5.1.3.1). Catalysed by ribulose-phosphate 3-epimerase: rpe (GU243_02845), rpe (GU243_15430).
5) From the product of step 3: D-Ribulose 5-phosphate <=> D-Ribose 5-phosphate. D-Ribose 5-phosphate <=> D-Ribulose 5-phosphate (R01056, EC 5.3.1.6). Catalysed by ribose 5-phosphate isomerase B: GU243_03920, GU243_05115, GU243_05990, GU243_15425.
6) D-Ribose 5-phosphate + D-Xylulose 5-phosphate <=> Sedoheptulose 7-phosphate + D-Glyceraldehyde 3-phosphate. Sedoheptulose 7-phosphate + D-Glyceraldehyde 3-phosphate <=> D-Ribose 5-phosphate + D-Xylulose 5-phosphate (R01641, EC 2.2.1.1). Catalysed by transketolase: GU243_01235, GU243_04320, GU243_15440.
7) Sedoheptulose 7-phosphate + D-Glyceraldehyde 3-phosphate <=> D-Erythrose 4-phosphate + D-Fructose 6-phosphate (R08575, EC 2.2.1.2). Catalysed by transaldolase: tal (GU243_04315), tal (GU243_15435).
8) D-Erythrose 4-phosphate + D-Xylulose 5-phosphate <=> D-Fructose 6-phosphate + D-Glyceraldehyde 3-phosphate. D-Fructose 6-phosphate + D-Glyceraldehyde 3-phosphate <=> D-Erythrose 4-phosphate + D-Xylulose 5-phosphate (R01067, EC 2.2.1.1). Catalysed by transketolase: GU243_01235, GU243_04320, GU243_15440.
9) D-Fructose 6-phosphate <=> alpha-D-Glucose 6-phosphate. alpha-D-Glucose 6-phosphate <=> D-Fructose 6-phosphate (R13199, EC 5.3.1.9). Catalysed by glucose-6-phosphate isomerase: GU243_04310.
10) alpha-D-Glucose 6-phosphate <=> beta-D-Glucose 6-phosphate (R02739, EC 5.3.1.9). Catalysed by glucose-6-phosphate isomerase: GU243_04310.

Benzoate degradation, benzoate => catechol / methylbenzoate => methylcatechol (module M00551, complete in this genome)
1) Benzoate <=> (1R,6S)-1,6-Dihydroxycyclohexa-2,4-diene-1-carboxylate. Benzoate + NADH + H+ + Oxygen <=> (1R,6S)-1,6-Dihydroxycyclohexa-2,4-diene-1-carboxylate + NAD+ (R05621, EC 1.14.12.10). Catalysed by benzoate/toluate 1,2-dioxygenase subunit alpha: benA (GU243_07200); benzoate/toluate 1,2-dioxygenase subunit beta: benB (GU243_07205); benzoate/toluate 1,2-dioxygenase reductase component: GU243_07210.
2) (1R,6S)-1,6-Dihydroxycyclohexa-2,4-diene-1-carboxylate <=> Catechol. (1R,6S)-1,6-Dihydroxycyclohexa-2,4-diene-1-carboxylate + NAD+ <=> Catechol + NADH + CO2 + H+ (R00813, EC 1.3.1.25). Catalysed by dihydroxycyclohexadiene carboxylate dehydrogenase: GU243_07215.
3) New starting compound: Toluate <=> cis-1,2-Dihydroxy-4-methylcyclohexa-3,5-diene-1-carboxylate. Toluate + Oxygen + NADH + H+ <=> cis-1,2-Dihydroxy-4-methylcyclohexa-3,5-diene-1-carboxylate + NAD+ (R05290, EC 1.14.12.-). Catalysed by benzoate/toluate 1,2-dioxygenase subunit alpha: benA; benzoate/toluate 1,2-dioxygenase subunit beta: benB; benzoate/toluate 1,2-dioxygenase reductase component: GU243_07210.
4) cis-1,2-Dihydroxy-4-methylcyclohexa-3,5-diene-1-carboxylate <=> 4-Methylcatechol. cis-1,2-Dihydroxy-4-methylcyclohexa-3,5-diene-1-carboxylate + NAD+ <=> 4-Methylcatechol + CO2 + NADH + H+ (R05292, EC 1.3.1.67). Catalysed by dihydroxycyclohexadiene carboxylate dehydrogenase: GU243_07215.
5) New starting compound: o-Toluate <=> 1,2-Dihydroxy-6-methylcyclohexa-3,5-dienecarboxylate. o-Toluate + Oxygen + NADH + H+ <=> 1,2-Dihydroxy-6-methylcyclohexa-3,5-dienecarboxylate + NAD+ (R05428, EC 1.14.12.-). Catalysed by benzoate/toluate 1,2-dioxygenase subunit alpha: benA; benzoate/toluate 1,2-dioxygenase subunit beta: benB; benzoate/toluate 1,2-dioxygenase reductase component: GU243_07210.
6) 1,2-Dihydroxy-6-methylcyclohexa-3,5-dienecarboxylate <=> 2,3-Dihydroxytoluene. 1,2-Dihydroxy-6-methylcyclohexa-3,5-dienecarboxylate + NAD+ <=> 2,3-Dihydroxytoluene + NADH + CO2 + H+ (R05314, EC 1.3.1.68). Catalysed by dihydroxycyclohexadiene carboxylate dehydrogenase: GU243_07215.
7) New starting compound: m-Methylbenzoate <=> 1,6-Dihydroxy-5-methylcyclohexa-2,4-dienecarboxylate. m-Methylbenzoate + NADH + Oxygen + H+ <=> 1,6-Dihydroxy-5-methylcyclohexa-2,4-dienecarboxylate + NAD+ (R05665, EC 1.14.12.-). Catalysed by benzoate/toluate 1,2-dioxygenase subunit alpha: benA; benzoate/toluate 1,2-dioxygenase subunit beta: benB; benzoate/toluate 1,2-dioxygenase reductase component: GU243_07210.
8) 1,6-Dihydroxy-5-methylcyclohexa-2,4-dienecarboxylate <=> 2,3-Dihydroxytoluene. 1,6-Dihydroxy-5-methylcyclohexa-2,4-dienecarboxylate + NAD+ <=> 2,3-Dihydroxytoluene + CO2 + NADH + H+ (R05309, EC 1.3.1.-). Catalysed by dihydroxycyclohexadiene carboxylate dehydrogenase: GU243_07215.

Formaldehyde assimilation, ribulose monophosphate pathway (module M00345, complete in this genome)
1) D-Ribulose 5-phosphate + Formaldehyde <=> D-arabino-Hex-3-ulose 6-phosphate (R05338, EC 4.1.2.43). Catalysed by 3-hexulose-6-phosphate synthase: hxlA (GU243_15480).
2) D-arabino-Hex-3-ulose 6-phosphate <=> D-Fructose 6-phosphate (R05339, EC 5.3.1.27). Catalysed by 6-phospho-3-hexuloisomerase: hxlB (GU243_15485).
3) D-Fructose 6-phosphate <=> D-Fructose 1,6-bisphosphate. ATP + D-Fructose 6-phosphate <=> ADP + D-Fructose 1,6-bisphosphate (R00756, EC 2.7.1.11). Catalysed by ATP-dependent phosphofructokinase / diphosphate-dependent phosphofructokinase: GU243_09745.
4) D-Fructose 1,6-bisphosphate <=> D-Glyceraldehyde 3-phosphate. D-Fructose 1,6-bisphosphate <=> Glycerone phosphate + D-Glyceraldehyde 3-phosphate (R01068, EC 4.1.2.13). Catalysed by fructose-bisphosphate aldolase, class II: GU243_11910, fbaA (GU243_15420), fbaA (GU243_18975).

Assimilatory nitrate reduction, nitrate => ammonia (module M00531, complete in this genome)
1) Nitrate <=> Nitrite. Nitrite + Acceptor + H2O <=> Nitrate + Reduced acceptor (R00798, EC 1.7.99.-). Catalysed by assimilatory nitrate reductase electron transfer subunit: GU243_22865; nitrate reductase / nitrite oxidoreductase, alpha subunit: GU243_12635; assimilatory nitrate reductase catalytic subunit: GU243_22870; nitrate reductase gamma subunit: narI (GU243_12620).
2) Nitrite <=> Ammonia. Ammonia + 3 NAD+ + 2 H2O <=> Nitrite + 3 NADH + 3 H+ (R00787, EC 1.7.1.15, 1.7.1.4). Catalysed by nitrite reductase (NADH) large subunit: nirB (GU243_22825); nitrite reductase (NADH) small subunit: nirD (GU243_22830); nitrite reductase [NAD(P)H] small subunit: GU243_11595; nitrite reductase [NAD(P)H] large subunit: GU243_11600. Alternatively: Ammonia + 3 NADP+ + 2 H2O <=> Nitrite + 3 NADPH + 3 H+ (R00789, EC 1.7.1.4). Catalysed by nitrite reductase [NAD(P)H] small subunit: GU243_11595; nitrite reductase [NAD(P)H] large subunit: GU243_11600.

Reductive pentose phosphate cycle (Calvin cycle) (module M00165, partly present)
1) CO2 + D-Ribulose 1,5-bisphosphate <=> 3-Phospho-D-glycerate. Reaction R00024. No gene is listed for this step.
2) 3-Phospho-D-glycerate <=> 3-Phospho-D-glyceroyl phosphate. ATP + 3-Phospho-D-glycerate <=> ADP + 3-Phospho-D-glyceroyl phosphate (R01512, EC 2.7.2.3). Catalysed by phosphoglycerate kinase: pgk (GU243_04275).
3) 3-Phospho-D-glyceroyl phosphate <=> D-Glyceraldehyde 3-phosphate. D-Glyceraldehyde 3-phosphate + Orthophosphate + NAD+ <=> 3-Phospho-D-glyceroyl phosphate + NADH + H+ (R01061, EC 1.2.1.12). Catalysed by glyceraldehyde 3-phosphate dehydrogenase (phosphorylating): gap (GU243_04270), GU243_06235, GU243_15405.
4) D-Glyceraldehyde 3-phosphate <=> Glycerone phosphate (R01015, EC 5.3.1.1). Catalysed by triosephosphate isomerase (TIM): GU243_04280.
5) D-Glyceraldehyde 3-phosphate + Glycerone phosphate <=> D-Fructose 1,6-bisphosphate. Reaction R01068 (GU243_11910, fbaA), as in step 4 of module M00345.
6) D-Fructose 1,6-bisphosphate <=> D-Fructose 6-phosphate. D-Fructose 1,6-bisphosphate + H2O <=> D-Fructose 6-phosphate + Orthophosphate (R00762, EC 3.1.3.11). Catalysed by fructose-1,6-bisphosphatase II: glpX (GU243_24055).
7) D-Fructose 6-phosphate + D-Glyceraldehyde 3-phosphate <=> D-Erythrose 4-phosphate + D-Xylulose 5-phosphate. Reaction R01067 (GU243_01235, GU243_04320, GU243_15440), as in step 8 of module M00004.
8) D-Erythrose 4-phosphate + Glycerone phosphate <=> Sedoheptulose 1,7-bisphosphate. Sedoheptulose 1,7-bisphosphate <=> Glycerone phosphate + D-Erythrose 4-phosphate (R01829, EC 4.1.2.13). Catalysed by fructose-bisphosphate aldolase, class II: GU243_11910, fbaA.
9) From the product of step 7: D-Erythrose 4-phosphate + D-Fructose 6-phosphate <=> Sedoheptulose 7-phosphate + D-Glyceraldehyde 3-phosphate. Reaction R08575 (tal), as in step 7 of module M00004.
10) From the product of step 8: Sedoheptulose 1,7-bisphosphate <=> Sedoheptulose 7-phosphate. Reaction R01845. No gene is listed for this step.
11) Sedoheptulose 7-phosphate + D-Glyceraldehyde 3-phosphate <=> D-Ribose 5-phosphate + D-Xylulose 5-phosphate. Reaction R01641 (GU243_01235, GU243_04320, GU243_15440), as in step 6 of module M00004.
12) D-Ribose 5-phosphate <=> D-Ribulose 5-phosphate. Reaction R01056 (GU243_03920, GU243_05115, GU243_05990, GU243_15425), as in step 5 of module M00004.
13) From the product of step 11: D-Xylulose 5-phosphate <=> D-Ribulose 5-phosphate. Reaction R01529 (rpe), as in step 4 of module M00004.
14) D-Ribulose 5-phosphate <=> D-Ribulose 1,5-bisphosphate. Reaction R01523. No gene is listed for this step.

Reductive citrate cycle (Arnon-Buchanan cycle) (module M00173, partly present)
1) Acetyl-CoA <=> Pyruvate. Reaction R01196 or R10866. No gene is listed for this step.
2) Pyruvate <=> Phosphoenolpyruvate. ATP + Pyruvate + H2O <=> AMP + Phosphoenolpyruvate + Orthophosphate (R00199, EC 2.7.9.2). Catalysed by pyruvate, water dikinase: ppsA (GU243_11105).
3) Phosphoenolpyruvate <=> Oxaloacetate. Orthophosphate + Oxaloacetate <=> H2O + Phosphoenolpyruvate + CO2 (R00345, EC 4.1.1.31). Catalysed by phosphoenolpyruvate carboxylase: GU243_19480.
4) Oxaloacetate <=> (S)-Malate. Reaction R00342. No gene is listed for this step.
5) (S)-Malate <=> Fumarate. (S)-Malate <=> Fumarate + H2O (R01082, EC 4.2.1.2). Catalysed by fumarate hydratase, class II: GU243_22540.
6) Fumarate <=> Succinate. Quinone + Succinate <=> Hydroquinone + Fumarate (R02164, EC 1.3.5.1). Catalysed by succinate dehydrogenase flavoprotein subunit: GU243_22290; succinate dehydrogenase iron-sulfur subunit: sdhB (GU243_22285); succinate dehydrogenase cytochrome b subunit: sdhC (GU243_22300); succinate dehydrogenase membrane anchor subunit: GU243_22295.
7) Succinate <=> Succinyl-CoA. ATP + Succinate + CoA <=> ADP + Orthophosphate + Succinyl-CoA (R00405, EC 6.2.1.5). Catalysed by succinyl-CoA synthetase alpha subunit: sucD (GU243_20505); succinyl-CoA synthetase beta subunit: sucC (GU243_20500).
8) Succinyl-CoA <=> 2-Oxoglutarate. Reaction R01197. No gene is listed for this step.
9) 2-Oxoglutarate <=> Isocitrate. Isocitrate + NADP+ <=> 2-Oxoglutarate + CO2 + NADPH + H+ (R00267, EC 1.1.1.42). Catalysed by isocitrate dehydrogenase: GU243_22150.
10) Isocitrate <=> cis-Aconitate. Isocitrate <=> cis-Aconitate + H2O (R01900, EC 4.2.1.3). Catalysed by aconitate hydratase A / 2-methylisocitrate dehydratase: acnA (GU243_02665).
11) cis-Aconitate <=> Citrate. Citrate <=> cis-Aconitate + H2O (R01325, EC 4.2.1.3). Catalysed by aconitate hydratase A / 2-methylisocitrate dehydratase: acnA.
12) Citrate <=> (3S)-Citryl-CoA. Reaction R01322. No gene is listed for this step.
13) (3S)-Citryl-CoA <=> Oxaloacetate + Acetyl-CoA. Reaction R00354. No gene is listed for this step.

Phenylacetate degradation, phenylaxetate => acetyl-CoA/succinyl-CoA (module M00878, partly present)
1) Phenylacetic acid <=> Phenylacetyl-CoA. ATP + Phenylacetic acid + CoA <=> AMP + Diphosphate + Phenylacetyl-CoA (R02539, EC 6.2.1.30). Catalysed by phenylacetate-CoA ligase: paaF (GU243_11500).
2) Phenylacetyl-CoA <=> 2-(1,2-Epoxy-1,2-dihydrophenyl)acetyl-CoA. Phenylacetyl-CoA + Oxygen + NADPH + H+ <=> 2-(1,2-Epoxy-1,2-dihydrophenyl)acetyl-CoA + H2O + NADP+ (R09838, EC 1.14.13.149). Catalysed by ring-1,2-phenylacetyl-CoA epoxidase subunit PaaC: paaC (GU243_11030); ring-1,2-phenylacetyl-CoA epoxidase subunit PaaD: paaJ (GU243_11025); ring-1,2-phenylacetyl-CoA epoxidase subunit PaaE: paaK (GU243_11020).
3) 2-(1,2-Epoxy-1,2-dihydrophenyl)acetyl-CoA <=> 2-Oxepin-2(3H)-ylideneacetyl-CoA. Reaction R09837. No gene is listed for this step.
4) 2-Oxepin-2(3H)-ylideneacetyl-CoA <=> 3-Oxo-5,6-dehydrosuberyl-CoA semialdehyde. 2-Oxepin-2(3H)-ylideneacetyl-CoA + H2O <=> 3-Oxo-5,6-dehydrosuberyl-CoA semialdehyde (R09836, EC 3.3.2.12). Catalysed by oxepin-CoA hydrolase / 3-oxo-5,6-dehydrosuberyl-CoA semialdehyde dehydrogenase: paaZ (GU243_11520).
5) 3-Oxo-5,6-dehydrosuberyl-CoA semialdehyde <=> 3-Oxo-5,6-dehydrosuberyl-CoA. 3-Oxo-5,6-dehydrosuberyl-CoA semialdehyde + NADP+ + H2O <=> 3-Oxo-5,6-dehydrosuberyl-CoA + NADPH + H+ (R09820, EC 1.2.1.91). Catalysed by oxepin-CoA hydrolase / 3-oxo-5,6-dehydrosuberyl-CoA semialdehyde dehydrogenase: paaZ.
6) 3-Oxo-5,6-dehydrosuberyl-CoA <=> 5-Carboxy-2-pentenoyl-CoA. Reaction R09839. No gene is listed for this step.
7) 5-Carboxy-2-pentenoyl-CoA <=> (3S)-3-Hydroxyadipyl-CoA. 5-Carboxy-2-pentenoyl-CoA + H2O <=> (3S)-3-Hydroxyadipyl-CoA (R06942, EC 4.2.1.17). Catalysed by enoyl-CoA hydratase: GU243_18740.
8) (3S)-3-Hydroxyadipyl-CoA <=> 3-Oxoadipyl-CoA. (3S)-3-Hydroxyadipyl-CoA + NAD+ <=> 3-Oxoadipyl-CoA + NADH + H+ (R06941, EC 1.1.1.157). Catalysed by 3-hydroxybutyryl-CoA dehydrogenase: GU243_03765, GU243_05110, GU243_11555.
9) 3-Oxoadipyl-CoA <=> Succinyl-CoA. Reaction R00829. No gene is listed for this step.

Lysine degradation, bacteria, L-lysine => glutarate => succinate/acetyl-CoA (module M00957, partly present)
1) L-Lysine <=> 5-Aminopentanamide. L-Lysine + Oxygen <=> 5-Aminopentanamide + CO2 + H2O (R00449, EC 1.13.12.2). Catalysed by lysine 2-monooxygenase: GU243_22225.
2) 5-Aminopentanamide <=> 5-Aminopentanoate. Reaction R02273. No gene is listed for this step.
3) 5-Aminopentanoate <=> 5-Oxopentanoate. 5-Aminopentanoate + 2-Oxoglutarate <=> 5-Oxopentanoate + L-Glutamate (R02274, EC 2.6.1.48). Catalysed by 4-aminobutyrate aminotransferase / (S)-3-amino-2-methylpropionate transaminase / 5-aminovalerate transaminase: gabT (GU243_10285).
4) 5-Oxopentanoate <=> Glutarate. 5-Oxopentanoate + NAD+ + H2O <=> Glutarate + NADH + H+ (R02401, EC 1.2.1.20). Catalysed by succinate-semialdehyde dehydrogenase / glutarate-semialdehyde dehydrogenase: GU243_00875, GU243_05585, GU243_13900, GU243_22675.
5) Glutarate + 2-Oxoglutarate <=> (S)-2-Hydroxyglutarate + Succinate. Reaction R12216. No gene is listed for this step.
6) (S)-2-Hydroxyglutarate <=> 2-Oxoglutarate. Reaction R12217. No gene is listed for this step.
7) From the product of step 4: Glutarate <=> Glutaryl-CoA. Reaction R13035. No gene is listed for this step.
8) Glutaryl-CoA <=> Crotonoyl-CoA. Glutaryl-CoA + Electron-transferring flavoprotein <=> Crotonoyl-CoA + Reduced electron-transferring flavoprotein + CO2 (R02488, EC 1.3.8.6). Catalysed by glutaryl-CoA dehydrogenase: GU243_01160, GU243_03775, GU243_10000, GU243_13260, GU243_16695, GU243_18800, GU243_19470, GU243_23810.
9) Crotonoyl-CoA <=> (S)-3-Hydroxybutanoyl-CoA. (S)-3-Hydroxybutanoyl-CoA <=> Crotonoyl-CoA + H2O (R03026, EC 4.2.1.17). Catalysed by enoyl-CoA hydratase: GU243_18740.
10) (S)-3-Hydroxybutanoyl-CoA <=> Acetoacetyl-CoA. Reaction R01975. No gene is listed for this step.
11) Acetoacetyl-CoA <=> Acetyl-CoA. 2 Acetyl-CoA <=> CoA + Acetoacetyl-CoA (R00238, EC 2.3.1.9). Catalysed by acetyl-CoA C-acetyltransferase: GU243_04385, GU243_04530, GU243_09660, GU243_13270, GU243_14800, GU243_16735, GU243_18840, GU243_23805.

Semi-phosphorylative Entner-Doudoroff pathway, gluconate => glycerate-3P (module M00308, partly present)
1) D-Gluconic acid <=> 2-Dehydro-3-deoxy-D-gluconate. Reaction R01538. No gene is listed for this step.
2) 2-Dehydro-3-deoxy-D-gluconate <=> 2-Dehydro-3-deoxy-6-phospho-D-gluconate. ATP + 2-Dehydro-3-deoxy-D-gluconate <=> ADP + 2-Dehydro-3-deoxy-6-phospho-D-gluconate (R01541, EC 2.7.1.45). Catalysed by 2-dehydro-3-deoxygluconokinase: GU243_00690, GU243_13435.
3) 2-Dehydro-3-deoxy-6-phospho-D-gluconate <=> D-Glyceraldehyde 3-phosphate + Pyruvate (R05605, EC 4.1.2.14). Catalysed by 2-dehydro-3-deoxyphosphogluconate aldolase / (4S)-4-hydroxy-2-oxoglutarate aldolase: GU243_00695, eda (GU243_00830), GU243_10185, GU243_12495, eda (GU243_13420).
4) D-Glyceraldehyde 3-phosphate <=> 3-Phospho-D-glyceroyl phosphate. Reaction R01061 (gap, GU243_06235, GU243_15405), as in step 3 of module M00165.
5) 3-Phospho-D-glyceroyl phosphate <=> 3-Phospho-D-glycerate. Reaction R01512 (pgk), as in step 2 of module M00165.

Assimilatory sulfate reduction, sulfate => H2S (module M00176, partly present)
1) Sulfate <=> Adenylyl sulfate. ATP + Sulfate <=> Diphosphate + Adenylyl sulfate (R00529, EC 2.7.7.4). Catalysed by sulfate adenylyltransferase subunit 1: GU243_10370; sulfate adenylyltransferase subunit 2: cysD (GU243_10375).
2) Adenylyl sulfate <=> 3'-Phosphoadenylyl sulfate. Reaction R00509. No gene is listed for this step.
3) 3'-Phosphoadenylyl sulfate <=> Sulfite. Thioredoxin + 3'-Phosphoadenylyl sulfate <=> Thioredoxin disulfide + Sulfite + Adenosine 3',5'-bisphosphate (R02021, EC 1.8.4.8). Catalysed by phosphoadenosine phosphosulfate reductase: GU243_10380.
4) Sulfite <=> Hydrogen sulfide. Hydrogen sulfide + 6 Oxidized ferredoxin + 3 H2O <=> Sulfite + 6 Reduced ferredoxin + 6 H+ (R00859, EC 1.8.7.1). Catalysed by sulfite reductase (ferredoxin): GU243_10385.

Catechol ortho-cleavage, catechol => 3-oxoadipate (module M00568, partly present)
1) Catechol <=> cis,cis-Muconate. Catechol + Oxygen <=> cis,cis-Muconate (R00817, EC 1.13.11.1). Catalysed by catechol 1,2-dioxygenase: catA (GU243_07185).
2) cis,cis-Muconate <=> (S)-5-Oxo-2,5-dihydrofuran-2-acetate. Reaction R06989. No gene is listed for this step.
3) (S)-5-Oxo-2,5-dihydrofuran-2-acetate <=> 2-Oxo-2,3-dihydrofuran-5-acetate (R06990, EC 5.3.3.4). Catalysed by muconolactone D-isomerase: catC (GU243_14200).
4) 2-Oxo-2,3-dihydrofuran-5-acetate <=> 3-Oxoadipate. 2-Oxo-2,3-dihydrofuran-5-acetate + H2O <=> 3-Oxoadipate (R02991, EC 3.1.1.24). Catalysed by 3-oxoadipate enol-lactonase: GU243_16330.

Further reactions
* Acetyl-CoA <=> Malonyl-CoA. ATP + Acetyl-CoA + HCO3- <=> ADP + Orthophosphate + Malonyl-CoA (R00742, EC 6.4.1.2). Catalysed by acetyl-CoA/propionyl-CoA/long-chain acyl-CoA carboxylase, biotin carboxylase, biotin carboxyl carrier protein: GU243_22895.
* 3-Hydroxypropionyl-CoA <=> Propenoyl-CoA. 3-Hydroxypropionyl-CoA <=> Propenoyl-CoA + H2O (R03045, EC 4.2.1.17). Catalysed by enoyl-CoA hydratase: GU243_18740.
* Propanoyl-CoA <=> (S)-Methylmalonyl-CoA. ATP + Propanoyl-CoA + HCO3- <=> ADP + Orthophosphate + (S)-Methylmalonyl-CoA (R01859, EC 6.4.1.3). Catalysed by acetyl-CoA/propionyl-CoA/long-chain acyl-CoA carboxylase, biotin carboxylase, biotin carboxyl carrier protein: GU243_22895; propionyl-CoA/long-chain acyl-CoA carboxylase carboxyl transferase subunit: GU243_22935.
* Catechol <=> 2-Hydroxymuconate semialdehyde. Catechol + Oxygen <=> 2-Hydroxymuconate semialdehyde (R00816, EC 1.13.11.2). Catalysed by catechol 2,3-dioxygenase: GU243_16745.
* 4-Methylcatechol <=> 2-Hydroxy-5-methyl-cis,cis-muconic semialdehyde. 4-Methylcatechol + Oxygen <=> 2-Hydroxy-5-methyl-cis,cis-muconic semialdehyde (R05295, EC 1.13.11.2). Catalysed by catechol 2,3-dioxygenase: GU243_16745.
* Oxaloacetate + Acetyl-CoA <=> Citrate. Citrate + CoA <=> Acetyl-CoA + H2O + Oxaloacetate (R00351, EC 2.3.3.1, 2.3.3.5). Catalysed by citrate synthase: GU243_08170; 2-methylcitrate synthase: GU243_02005.
* Isocitrate <=> Oxalosuccinate. Isocitrate + NADP+ <=> Oxalosuccinate + NADPH + H+ (R01899, EC 1.1.1.42). Catalysed by isocitrate dehydrogenase: GU243_22150.
* Oxalosuccinate <=> 2-Oxoglutarate. Oxalosuccinate <=> 2-Oxoglutarate + CO2 (R00268, EC 1.1.1.42). Catalysed by isocitrate dehydrogenase: GU243_22150.
* 2-Oxoglutarate <=> L-Glutamate. L-Glutamate + NADP+ + H2O <=> 2-Oxoglutarate + Ammonia + NADPH + H+ (R00248, EC 1.4.1.13). Catalysed by glutamate synthase (NADPH) small chain: gltD (GU243_02940).
* L-Lysine <=> D-Lysine (R00460, EC 5.1.1.10). Catalysed by amino-acid racemase: alr (GU243_05255).
* Glycine <=> L-Serine. 5,10-Methylenetetrahydrofolate + Glycine + H2O <=> Tetrahydrofolate + L-Serine (R00945, EC 2.1.2.1). Catalysed by glycine hydroxymethyltransferase: GU243_11270, GU243_15230, GU243_22245.
* L-Serine <=> Hydroxypyruvate. L-Serine + Glyoxylate <=> Hydroxypyruvate + Glycine (R00588, EC 2.6.1.45). Catalysed by alanine-glyoxylate transaminase / serine-glyoxylate transaminase / serine-pyruvate transaminase: GU243_02035.
* D-Glycerate <=> 2-Phospho-D-glycerate. D-Glycerate + ATP <=> 2-Phospho-D-glycerate + ADP (R08572, EC 2.7.1.165). Catalysed by glycerate 2-kinase: GU243_13145, GU243_17405.
* 2-Phospho-D-glycerate <=> Phosphoenolpyruvate. 2-Phospho-D-glycerate <=> Phosphoenolpyruvate + H2O (R00658, EC 4.2.1.11). Catalysed by enolase 1/2/3: GU243_22380.
* trans-Cinnamate <=> cis-3-(3-Carboxyethenyl)-3,5-cyclohexadiene-1,2-diol. trans-Cinnamate + Oxygen + NADH + H+ <=> cis-3-(3-Carboxyethenyl)-3,5-cyclohexadiene-1,2-diol + NAD+ (R06783, EC 1.14.12.19). Catalysed by 3-phenylpropionate/trans-cinnamate dioxygenase ferredoxin reductase component: GU243_07745, GU243_22810; 3-phenylpropionate/trans-cinnamate dioxygenase ferredoxin component: GU243_04360, GU243_15200.
* Acetyl phosphate <=> Acetyl-CoA. Acetyl-CoA + Orthophosphate <=> CoA + Acetyl phosphate (R00230, EC 2.3.1.8). Catalysed by phosphate acetyltransferase: GU243_11490.
* Acetate <=> Acetyl-CoA. ATP + Acetate + CoA <=> AMP + Diphosphate + Acetyl-CoA (R00235, EC 6.2.1.1). Catalysed by acetyl-CoA synthetase: acs (GU243_12255), acs (GU243_19030).
* 10-Formyltetrahydrofolate <=> 5,10-Methenyltetrahydrofolate. 5,10-Methenyltetrahydrofolate + H2O <=> 10-Formyltetrahydrofolate + H+ (R01655, EC 3.5.4.9). Catalysed by methylenetetrahydrofolate dehydrogenase (NADP+) / methenyltetrahydrofolate cyclohydrolase: GU243_22250.
* 5,10-Methenyltetrahydrofolate <=> 5,10-Methylenetetrahydrofolate. 5,10-Methylenetetrahydrofolate + NADP+ <=> 5,10-Methenyltetrahydrofolate + NADPH (R01220, EC 1.5.1.5). Catalysed by methylenetetrahydrofolate dehydrogenase (NADP+) / methenyltetrahydrofolate cyclohydrolase: GU243_22250.
* 5,10-Methylenetetrahydrofolate <=> 5-Methyltetrahydrofolate. 5-Methyltetrahydrofolate + NAD+ <=> 5,10-Methylenetetrahydrofolate + NADH + H+ (R07168, EC 1.5.1.54). Catalysed by methylenetetrahydrofolate reductase (NADH): GU243_05755, GU243_11255.
* 5-Aminopentanal <=> 5-Aminopentanoate. 5-Aminopentanal + NAD+ + H2O <=> 5-Aminopentanoate + NADH + H+ (R12215, EC 1.2.1.19). Catalysed by aminobutyraldehyde dehydrogenase: GU243_13815.
* Maleic acid <=> Fumarate (R01087, EC 5.2.1.1). Catalysed by maleate isomerase: GU243_12935.
* D-Galactonate <=> 2-Dehydro-3-deoxy-D-galactonate. D-Galactonate <=> 2-Dehydro-3-deoxy-D-galactonate + H2O (R03033, EC 4.2.1.6). Catalysed by galactonate dehydratase: dgoD (GU243_12500).
* L-Aspartate <=> 4-Phospho-L-aspartate. ATP + L-Aspartate <=> ADP + 4-Phospho-L-aspartate (R00480, EC 2.7.2.4). Catalysed by aspartate kinase: GU243_19140.
* L-Ribulose 5-phosphate <=> D-Xylulose 5-phosphate (R05850, EC 5.1.3.4). Catalysed by L-ribulose-5-phosphate 4-epimerase: GU243_15725.
* D-Galacturonate <=> D-Tagaturonate (R01983, EC 5.3.1.12). Catalysed by glucuronate isomerase: uxaC (GU243_18920).
* 3-Oxopropanoate <=> Acetyl-CoA. 3-Oxopropanoate + CoA + NAD+ <=> Acetyl-CoA + CO2 + NADH + H+ (R00705, EC 1.2.1.18, 1.2.1.27). Catalysed by malonate-semialdehyde dehydrogenase (acetylating) / methylmalonate-semialdehyde dehydrogenase: mmsA (GU243_18725), mmsA (GU243_20555), mmsA (GU243_23150).
* 3-Oxopropanoate <=> Acetyl-CoA. 3-Oxopropanoate + CoA + NADP+ <=> Acetyl-CoA + CO2 + NADPH + H+ (R00706, EC 1.2.1.18). Catalysed by malonate-semialdehyde dehydrogenase (acetylating) / methylmalonate-semialdehyde dehydrogenase: mmsA.
* Nitrate <=> Nitrite. Nitrate + Hydroquinone <=> Nitrite + Quinone + H2O (R09497, EC 1.7.5.1). Catalysed by nitrate reductase / nitrite oxidoreductase, alpha subunit: GU243_12635; nitrate reductase gamma subunit: narI.
* 2-Methylcitrate <=> (Z)-But-2-ene-1,2,3-tricarboxylate. 2-Methylcitrate <=> (Z)-But-2-ene-1,2,3-tricarboxylate + H2O (R04424, EC 4.2.1.79). Catalysed by 2-methylcitrate dehydratase: GU243_02015.
* (Z)-But-2-ene-1,2,3-tricarboxylate <=> (2S,3R)-3-Hydroxybutane-1,2,3-tricarboxylate. (2S,3R)-3-Hydroxybutane-1,2,3-tricarboxylate <=> (Z)-But-2-ene-1,2,3-tricarboxylate + H2O (R04425, EC 4.2.1.99). Catalysed by aconitate hydratase A / 2-methylisocitrate dehydratase: acnA.
* Acetaldehyde <=> Acetate. Acetaldehyde + NAD+ + H2O <=> Acetate + NADH + H+ (R00710, EC 1.2.1.3). Catalysed by aldehyde dehydrogenase (NAD+): GU243_13515.
* Acetaldehyde <=> Acetate. Acetaldehyde + NADP+ + H2O <=> Acetate + NADPH + H+ (R00711, EC 1.2.1.-). Catalysed by aldehyde dehydrogenase: GU243_10225.
* Glycolate <=> Glyoxylate. Glycolate + Oxygen <=> Glyoxylate + Hydrogen peroxide (R00475, EC 1.1.3.15). Catalysed by glycolate dehydrogenase FAD-linked subunit: GU243_20165.
* Glycolate <=> Glyoxylate. Glycolate + Acceptor <=> Glyoxylate + Reduced acceptor (R00476, EC 1.1.99.14). Catalysed by glycolate dehydrogenase FAD-linked subunit: GU243_20165.
* Fumarate + Acetoacetate <=> 4-Fumarylacetoacetate. Acetoacetate + Fumarate <=> 4-Fumarylacetoacetate + H2O (R01364, EC 3.7.1.2). Catalysed by fumarylacetoacetase: fahA (GU243_00760).
* Pyruvate <=> Phosphoenolpyruvate. ATP + Pyruvate <=> ADP + Phosphoenolpyruvate (R00200, EC 2.7.1.40). Catalysed by pyruvate kinase: pyk (GU243_02945).
* Pyruvate <=> Acetyl-CoA. Pyruvate + CoA + NAD+ <=> Acetyl-CoA + CO2 + NADH + H+ (R00209, EC 1.2.1.104). Catalysed by pyruvate dehydrogenase E1 component: aceE (GU243_06350), aceE (GU243_12940); dihydrolipoyl dehydrogenase: lpdA (GU243_02520); pyruvate dehydrogenase E2 component (dihydrolipoyllysine-residue acetyltransferase): sucB (GU243_02515).
* Pyruvate + Succinate semialdehyde <=> 2,4-Dihydroxyhept-2-enedioate. Succinate semialdehyde + Pyruvate <=> 2,4-Dihydroxyhept-2-enedioate (R01647, EC 4.1.2.52). Catalysed by 4-hydroxy-2-oxoheptanedioate aldolase: GU243_03835, GU243_11215.
* Succinate semialdehyde <=> Succinate. Succinate semialdehyde + NAD+ + H2O <=> Succinate + NADH + H+ (R00713, EC 1.2.1.16). Catalysed by succinate-semialdehyde dehydrogenase / glutarate-semialdehyde dehydrogenase: GU243_00875, GU243_05585, GU243_13900, GU243_22675.
* Succinate semialdehyde <=> Succinate. Succinate semialdehyde + NADP+ + H2O <=> Succinate + NADPH + H+ (R00714, EC 1.2.1.16, 1.2.1.79). Catalysed by succinate-semialdehyde dehydrogenase / glutarate-semialdehyde dehydrogenase: GU243_00875, GU243_05585, GU243_13900, GU243_22675.
* (S)-3-Hydroxybutanoyl-CoA <=> Acetoacetyl-CoA. (S)-3-Hydroxybutanoyl-CoA + NADP+ <=> Acetoacetyl-CoA + NADPH + H+ (R01976, EC 1.1.1.157). Catalysed by 3-hydroxybutyryl-CoA dehydrogenase: GU243_03765, GU243_05110, GU243_11555.
* 4-Methylcatechol <=> 3-Methyl-cis,cis-hexadienedioate. 4-Methylcatechol + Oxygen <=> 3-Methyl-cis,cis-hexadienedioate (R05299, EC 1.13.11.1). Catalysed by catechol 1,2-dioxygenase: catA.
* Oxaloacetate <=> Phosphoenolpyruvate. GTP + Oxaloacetate <=> GDP + Phosphoenolpyruvate + CO2 (R00431, EC 4.1.1.32). Catalysed by phosphoenolpyruvate carboxykinase (GTP): GU243_19840.
* Oxaloacetate <=> Phosphoenolpyruvate. ITP + Oxaloacetate <=> IDP + Phosphoenolpyruvate + CO2 (R00726, EC 4.1.1.32). Catalysed by phosphoenolpyruvate carboxykinase (GTP): GU243_19840.
* L-Glutamate <=> L-Glutamine. 2 L-Glutamate + NADP+ <=> L-Glutamine + 2-Oxoglutarate + NADPH + H+ (R00114, EC 1.4.1.13). Catalysed by glutamate synthase (NADPH) small chain: gltD.
* L-Glutamate <=> 2-Oxoglutarate. L-Glutamate + NAD+ + H2O <=> 2-Oxoglutarate + Ammonia + NADH + H+ (R00243, EC 1.4.1.2). Catalysed by glutamate dehydrogenase: GU243_07605.
* 2-Oxoglutarate <=> Succinyl-CoA. 2-Oxoglutarate + CoA + NAD+ <=> Succinyl-CoA + CO2 + NADH + H+ (R08549, EC 1.2.1.105). Catalysed by dihydrolipoyl dehydrogenase: lpdA; multifunctional 2-oxoglutarate metabolism enzyme: GU243_07290.
* L-Glutamate <=> 4-Aminobutanoate. L-Glutamate <=> 4-Aminobutanoate + CO2 (R00261, EC 4.1.1.15). Catalysed by glutamate decarboxylase: GU243_21300.
* 4-Aminobutanoate <=> Succinate semialdehyde. 4-Aminobutanoate + 2-Oxoglutarate <=> Succinate semialdehyde + L-Glutamate (R01648, EC 2.6.1.19). Catalysed by 4-aminobutyrate aminotransferase / (S)-3-amino-2-methylpropionate transaminase / 5-aminovalerate transaminase: gabT.
* L-Glutamate <=> L-Glutamyl-tRNA(Glu). tRNA(Glu) + L-Glutamate + ATP <=> L-Glutamyl-tRNA(Glu) + Diphosphate + AMP (R05578, EC 6.1.1.17). Catalysed by glutamyl-tRNA synthetase: GU243_06635, GU243_16670.
* L-Glutamyl-tRNA(Glu) <=> (S)-4-Amino-5-oxopentanoate. L-Glutamyl-tRNA(Glu) + NADPH + H+ <=> (S)-4-Amino-5-oxopentanoate + tRNA(Glu) + NADP+ (R04109, EC 1.2.1.70). Catalysed by glutamyl-tRNA reductase: GU243_07970.
* (S)-4-Amino-5-oxopentanoate <=> 5-Aminolevulinate. 5-Aminolevulinate <=> (S)-4-Amino-5-oxopentanoate (R02272, EC 5.4.3.8). Catalysed by glutamate-1-semialdehyde 2,1-aminomutase: hemL (GU243_07920).
* 5-Aminolevulinate <=> Porphobilinogen. 2 5-Aminolevulinate <=> Porphobilinogen + 2 H2O (R00036, EC 4.2.1.24). Catalysed by porphobilinogen synthase: hemB (GU243_07930).
* Porphobilinogen <=> Hydroxymethylbilane. 4 Porphobilinogen + H2O <=> Hydroxymethylbilane + 4 Ammonia (R00084, EC 2.5.1.61). Catalysed by hydroxymethylbilane synthase: hemC (GU243_07940).
* Hydroxymethylbilane <=> Uroporphyrinogen III. Hydroxymethylbilane <=> Uroporphyrinogen III + H2O (R03165, EC 4.2.1.75). Catalysed by uroporphyrinogen-III synthase: GU243_07935, GU243_22815.
* Uroporphyrinogen III <=> Precorrin 2. 2 S-Adenosyl-L-methionine + Uroporphyrinogen III <=> 2 S-Adenosyl-L-homocysteine + Precorrin 2 (R03194, EC 2.1.1.107). Catalysed by uroporphyrin-III C-methyltransferase / precorrin-2 dehydrogenase / sirohydrochlorin ferrochelatase: cobA (GU243_10330); uroporphyrin-III C-methyltransferase: cobA (GU243_22820).
* Precorrin 2 <=> Sirohydrochlorin. Precorrin 2 + NAD+ <=> Sirohydrochlorin + NADH + H+ (R03947, EC 1.3.1.76). Catalysed by uroporphyrin-III C-methyltransferase / precorrin-2 dehydrogenase / sirohydrochlorin ferrochelatase: cobA.
